Path2Models BMID000000141353: Styrene degradation
Organism: Saccharomyces cerevisiae (strain ATCC 204508 / S288c)
3 reactions and 4 genes.
The model assigns no subsystems; reactions are grouped by the KEGG pathway of their KEGG reaction, so a group may be only a fragment of its pathway. Arrows are two-way because the pipeline did not curate directions.

1. Phenylacetaldehyde:NAD+ oxidoreductase (MNXR652_i), EC 1.2.1.39, 1.2.1.5
   H2O + phenylacetaldehyde + NAD(+) <-> 2 H(+) + NADH(2-) + phenylacetate  (intracellular)
   Genes: ALD3 [YMR169C] or ALD2 [YMR170C]

2. 2-phenylacetamide amidohydrolase (MNXR706_i), EC 3.5.1.4
   H(+) + H2O + 2-phenylacetamide <-> H(+) + NH4(+) + phenylacetate  (intracellular)
   Genes: AMD2 [YDR242W]

3. R05551 (MNXR55043_i), EC 3.5.1.4, 3.5.1.49
   H2O + acrylamide <-> acrylate + NH4(+)  (intracellular)
   Genes: MetaCyc_YDR242W_MONOMER

Genes: ALD3, ALD2, AMD2, MetaCyc_YDR242W_MONOMER